G_Propanoate metabolism in an organism or community that the file does not name
Subsystem of redball (asaldivar93/haematococcus_lacustris), a genome-scale metabolic model of an organism or community that the file does not name. It holds 25 reactions and 31 genes.

1. 1-aminocyclopropane-1-carboxylate aminohydrolase (isomerizing), chloroplast (ACCAHh), EC 3.5.99.7
   1-Aminocyclopropane-1-carboxylate + H2O <-> 2-Oxobutanoate + Ammonium  (chloroplast)
   Genes: KAJ9506132.1
   Rhea 16933; MetaNetX MNXR95217

2. propanoyl-CoA:formate C-propanoyltransferase, chloroplast (PCFPTh), EC 2.3.1, 2.3.1.54
   2-Oxobutanoate + CoA -> Formate + Propanoyl-CoA  (chloroplast)
   Rhea 28054; MetaNetX MNXR102135

3. 1-aminocyclopropane-1-carboxylate aminohydrolase (isomerizing), mitochondria (ACCAHm), EC 3.5.99.7
   1-Aminocyclopropane-1-carboxylate + H2O <-> 2-Oxobutanoate + Ammonium  (mitochondrion)
   Genes: KAJ9506132.1
   Rhea 16933; MetaNetX MNXR95217

4. propanoyl-CoA:formate C-propanoyltransferase, mitochondria (PCFPTm), EC 2.3.1, 2.3.1.54
   2-Oxobutanoate + CoA -> Formate + Propanoyl-CoA  (mitochondrion)
   Rhea 28054; MetaNetX MNXR102135

5. propionyladenylate:CoA propionyltransferase (PACPT)
   CoA + Propionyladenylate <-> AMP + H+ + Propanoyl-CoA  (mitochondrion)
   Genes: KAJ9505183.1 or KAJ9517772.1 or KAJ9518173.1 or KAJ9519883.1 or KAJ9520487.1 or KAJ9521422.1 or KAJ9521849.1 or KAJ9521999.1
   MetaNetX MNXR102319

6. Propionyl-CoA carboxylase (PPCOAC), EC 6.4.1.3
   ATP + Bicarbonate + Propanoyl-CoA -> ADP + Phosphate + mmcoa-S  (mitochondrion)

7. Methylmalonyl-CoA epimerase (MME), EC 5.1.99.1
   mmcoa-R <-> mmcoa-S  (mitochondrion)

8. ATP:propanoate adenyltransferase (APAT)
   ATP + Propionate (n-C3:0) <-> Propionyladenylate + Diphosphate  (mitochondrion)
   Genes: KAJ9505183.1 or KAJ9517772.1 or KAJ9518173.1 or KAJ9519883.1 or KAJ9520487.1 or KAJ9521422.1 or KAJ9521849.1 or KAJ9521999.1
   MetaNetX MNXR95861

9. ATP:propanoate phosphotransferase, chloroplast (APPTh), EC 2.7.2.15
   ATP + Propionate (n-C3:0) <-> ADP + Propanoyl phosphate  (chloroplast)
   MetaNetX MNXR95897

10. propanoyl-CoA:phosphate propanoyltransferase, chloroplast (PCPPTh), EC 2.3.1.222, 2.3.1.8
   CoA + Propanoyl phosphate -> Phosphate + Propanoyl-CoA  (chloroplast)
   Rhea 28046; MetaNetX MNXR102416

11. ATP:propanoate phosphotransferase, mitochondria (APPTm), EC 2.7.2.15
   ATP + Propionate (n-C3:0) <-> ADP + Propanoyl phosphate  (mitochondrion)
   MetaNetX MNXR95897

12. propanoyl-CoA:phosphate propanoyltransferase, mitochondria (PCPPTm), EC 2.3.1.222, 2.3.1.8
   CoA + Propanoyl phosphate -> Phosphate + Propanoyl-CoA  (mitochondrion)
   Rhea 28046; MetaNetX MNXR102416

13. 3-Hydroxypropionyl-CoA hydro-lyase, mitochondria (PRPNCOAHYDm), EC 4.2.1.116, 4.2.1.17
   3-Hydroxypropionyl-CoA <-> H2O + Propenoyl-CoA  (mitochondrion)
   Genes: KAJ9522603.1 or KAJ9522852.1 or KAJ9523085.1 or KAJ9506665.1 or KAJ9506665.1 or KAJ9527812.1 or KAJ9528520.1 or KAJ9528705.1 or KAJ9534785.1 or KAJ9534939.1 or KAJ9534942.1 or KAJ9534967.1

14. malonyl-CoA decarboxylase (MCDC), EC 4.1.1.9
   Malonyl-CoA -> Acetyl-CoA + CO2  (cytoplasm)
   Rhea 18781; MetaNetX MNXR101412

15. 3-oxopropionyl-CoA:NAD+ oxidoreductase (OCDOR)
   H+ + Malonyl-CoA + NADPH <-> 3-oxopropionyl-CoA + H2O + NADP+  (cytoplasm)
   MetaNetX MNXR102146

16. 3-hydroxypropionyl-CoA:NADP+ oxidoreductase (HPCOR), EC 1.1.1.-
   3-oxopropionyl-CoA + H+ + NADPH <-> 3-Hydroxypropionyl-CoA + NADP+  (cytoplasm)
   MetaNetX MNXR100685

17. 3-hydroxyisobutyryl-CoA hydrolase (3HPCOAHYD), EC 3.1.2.4
   3-Hydroxypropionyl-CoA + H2O -> 3-Hydroxypropanoate + CoA + H+  (cytoplasm)

18. 3-hydroxypropionate dehydrogenase (3HPPD), EC 1.1.1.59
   3-Hydroxypropanoate + NAD+ <-> H+ + NADH + Malonate semialdehyde  (cytoplasm)

19. 3-Hydroxypropionyl-CoA hydro-lyase (HPHL), EC 4.2.1.116, 4.2.1.17
   3-Hydroxypropionyl-CoA <-> H2O + Propenoyl-CoA  (cytoplasm)
   Genes: KAJ9506665.1 or KAJ9506665.1 or KAJ9527812.1 or KAJ9528520.1 or KAJ9528705.1
   Rhea 26518; MetaNetX MNXR100691

20. propanoyl-CoA:NADP+ 2-oxidoreductase (PCNO), EC 1.3.1.-, 1.3.1.84
   NADP+ + Propanoyl-CoA <-> H+ + NADPH + Propenoyl-CoA  (cytoplasm)
   Genes: KAJ9508906.1 or KAJ9509277.1 or KAJ9509971.1
   Rhea 26454; MetaNetX MNXR102415

21. Propanoate:CoA ligase (AMP-forming), cytosol (PPACOAL)
   ATP + CoA + Propionate (n-C3:0) -> AMP + Propanoyl-CoA + Diphosphate  (cytoplasm)
   Genes: KAJ9505183.1 or KAJ9517772.1 or KAJ9518173.1 or KAJ9519883.1 or KAJ9520487.1 or KAJ9521422.1 or KAJ9521849.1 or KAJ9521999.1

22. Propanoate:CoA ligase (AMP-forming), chloroplast (PPACOALh), EC 6.2.1.17
   ATP + CoA + Propionate (n-C3:0) -> AMP + H+ + Propanoyl-CoA + Diphosphate  (chloroplast)
   Genes: KAJ9505183.1 or KAJ9517772.1 or KAJ9518173.1 or KAJ9519883.1 or KAJ9520487.1 or KAJ9521422.1 or KAJ9521849.1 or KAJ9521999.1
   MetaNetX MNXR95222

23. Propanoate:CoA ligase (AMP-forming), mitochondria (PPACOALm), EC 6.2.1.17
   ATP + CoA + Propionate (n-C3:0) -> AMP + H+ + Propanoyl-CoA + Diphosphate  (mitochondrion)
   Genes: KAJ9505183.1 or KAJ9517772.1 or KAJ9518173.1 or KAJ9519883.1 or KAJ9520487.1 or KAJ9521422.1 or KAJ9521849.1 or KAJ9521999.1
   MetaNetX MNXR95222

24. 4-aminobutyrate aminotransferase (4abamtCv)
   2-Oxoglutarate + beta-Alanine -> L-Glutamate + Malonate semialdehyde  (cytoplasm)
   Genes: KAJ9504875.1 or KAJ9507179.1 or KAJ9508125.1 or KAJ9508803.1 or KAJ9509820.1 or KAJ9510182.1 or KAJ9511367.1 or KAJ9511499.1

25. Methylmalonyl-CoA mutase (MMMm), EC 5.4.99.2
   mmcoa-R <-> Succinyl-CoA  (mitochondrion)

Genes: KAJ9506132.1, KAJ9505183.1, KAJ9517772.1, KAJ9518173.1, KAJ9519883.1, KAJ9520487.1, KAJ9521422.1, KAJ9521849.1, KAJ9521999.1, KAJ9506665.1, KAJ9527812.1, KAJ9528520.1, KAJ9528705.1, KAJ9522603.1, KAJ9522852.1, KAJ9523085.1, KAJ9534785.1, KAJ9534939.1, KAJ9534942.1, KAJ9534967.1, KAJ9508906.1, KAJ9509277.1, KAJ9509971.1, KAJ9504875.1, KAJ9507179.1, KAJ9508125.1, KAJ9508803.1, KAJ9509820.1, KAJ9510182.1, KAJ9511367.1, KAJ9511499.1